iML1515_TRBA (SchubertP/DeleteriousGenes): Reactions with no subsystem (part 38 of 92)
Organism: Escherichia coli str. K-12 substr. MG1655
7191 reactions and 153 genes.

reaction | equation | compartment | EC | gene rule | PMID
production reaction for b0509 (µmol) | 0.001 N-Formylmethionyl-tRNA + 0.585 GTP + 0.879 H2O + 0.033 L-Alanyl-tRNA(Ala) + 0.004 L-Cysteinyl-tRNA(Cys) + 0.011 L-Aspartyl-tRNA(Asp) + 0.019 L-Glutamyl-tRNA(Glu) + 0.011 L-Phenylalanyl-tRNA(Phe) + 0.03 Glycyl-tRNA(Gly) + 0.006 L-Histidyl-tRNA(His) + 0.019 L-Isoleucyl-tRNA(Ile) + 0.014 L-Lysine-tRNA (Lys) + 0.034 L-Leucyl-tRNA(Leu) + 0.009 L-Methionyl-tRNA (Met) + 0.014 L-Asparaginyl-tRNA(Asn) + 0.01 L-Prolyl-tRNA(Pro) + 0.012 L-Glutaminyl-tRNA(Gln) + 0.011 L-Arginyl-tRNA(Arg) + 0.016 L-Seryl-tRNA(Ser) + 0.016 L-Threonyl-tRNA(Thr) + 0.022 L-Valyl-tRNA(Val) + 0.001 L-Tyrosyl-tRNA(Tyr) + 0.292 ATP → 0.01 TRNA(Met) + 0.001 L-Methionine + 0.001 Formate + 0.585 GDP + 0.877 Phosphate + 1.17 H+ + 0.033 TRNA(Ala) + 0.004 TRNA(Cys) + 0.011 TRNA(Asp) + 0.019 TRNA (Glu) + 0.011 TRNA(Phe) + 0.03 TRNA(Gly) + 0.006 TRNA(His) + 0.019 TRNA(Ile) + 0.014 TRNA(Lys) + 0.034 TRNA(Leu) + 0.014 TRNA Asn C10H17O10PR2 + 0.01 TRNA(Pro) + 0.012 TRNA(Gln) + 0.011 TRNA(Arg) + 0.016 TRNA(Ser) + 0.016 TRNA(Thr) + 0.022 TRNA(Val) + 0.001 TRNA(Tyr) + 0.292 capacity pm_translation + 0.292 ADP + 0.0292 capacity pm_folding + macromolecule b0509 (P77161) | cytosol | - | - | -
production reaction for b0511 (µmol) | 0.001 N-Formylmethionyl-tRNA [cytosol] + 0.969 GTP [cytosol] + 1.455 H2O [cytosol] + 0.048 L-Alanyl-tRNA(Ala) [cytosol] + 0.005 L-Cysteinyl-tRNA(Cys) [cytosol] + 0.012 L-Aspartyl-tRNA(Asp) [cytosol] + 0.009 L-Glutamyl-tRNA(Glu) [cytosol] + 0.035 L-Phenylalanyl-tRNA(Phe) [cytosol] + 0.053 Glycyl-tRNA(Gly) [cytosol] + 0.006 L-Histidyl-tRNA(His) [cytosol] + 0.048 L-Isoleucyl-tRNA(Ile) [cytosol] + 0.017 L-Lysine-tRNA (Lys) [cytosol] + 0.056 L-Leucyl-tRNA(Leu) [cytosol] + 0.015 L-Methionyl-tRNA (Met) [cytosol] + 0.018 L-Asparaginyl-tRNA(Asn) [cytosol] + 0.016 L-Prolyl-tRNA(Pro) [cytosol] + 0.015 L-Glutaminyl-tRNA(Gln) [cytosol] + 0.011 L-Arginyl-tRNA(Arg) [cytosol] + 0.026 L-Seryl-tRNA(Ser) [cytosol] + 0.025 L-Threonyl-tRNA(Thr) [cytosol] + 0.039 L-Valyl-tRNA(Val) [cytosol] + 0.011 L-Tryptophanyl-tRNA(Trp) [cytosol] + 0.019 L-Tyrosyl-tRNA(Tyr) [cytosol] + 0.484 ATP [cytosol] → 0.016 TRNA(Met) [cytosol] + 0.001 L-Methionine [cytosol] + 0.001 Formate [cytosol] + 0.969 GDP [cytosol] + 1.453 Phosphate [cytosol] + 1.938 H+ [cytosol] + 0.048 TRNA(Ala) [cytosol] + 0.005 TRNA(Cys) [cytosol] + 0.012 TRNA(Asp) [cytosol] + 0.009 TRNA (Glu) [cytosol] + 0.035 TRNA(Phe) [cytosol] + 0.053 TRNA(Gly) [cytosol] + 0.006 TRNA(His) [cytosol] + 0.048 TRNA(Ile) [cytosol] + 0.017 TRNA(Lys) [cytosol] + 0.056 TRNA(Leu) [cytosol] + 0.018 TRNA Asn C10H17O10PR2 [cytosol] + 0.016 TRNA(Pro) [cytosol] + 0.015 TRNA(Gln) [cytosol] + 0.011 TRNA(Arg) [cytosol] + 0.026 TRNA(Ser) [cytosol] + 0.025 TRNA(Thr) [cytosol] + 0.039 TRNA(Val) [cytosol] + 0.011 TRNA(Trp) [cytosol] + 0.019 TRNA(Tyr) [cytosol] + 0.484 capacity pm_translation [cytosol] + 0.484 ADP [cytosol] + 0.0484 capacity pm_folding [cytosol] + macromolecule b0511 (P75712) [inner membrane] | several | - | - | -
production reaction for b0512 (µmol) | 0.001 N-Formylmethionyl-tRNA + 0.907 GTP + 1.362 H2O + 0.038 L-Alanyl-tRNA(Ala) + 0.012 L-Cysteinyl-tRNA(Cys) + 0.033 L-Aspartyl-tRNA(Asp) + 0.032 L-Glutamyl-tRNA(Glu) + 0.018 L-Phenylalanyl-tRNA(Phe) + 0.044 Glycyl-tRNA(Gly) + 0.012 L-Histidyl-tRNA(His) + 0.029 L-Isoleucyl-tRNA(Ile) + 0.026 L-Lysine-tRNA (Lys) + 0.033 L-Leucyl-tRNA(Leu) + 0.013 L-Methionyl-tRNA (Met) + 0.013 L-Asparaginyl-tRNA(Asn) + 0.019 L-Prolyl-tRNA(Pro) + 0.019 L-Glutaminyl-tRNA(Gln) + 0.022 L-Arginyl-tRNA(Arg) + 0.019 L-Seryl-tRNA(Ser) + 0.02 L-Threonyl-tRNA(Thr) + 0.038 L-Valyl-tRNA(Val) + 0.004 L-Tryptophanyl-tRNA(Trp) + 0.009 L-Tyrosyl-tRNA(Tyr) + 0.002 Zinc + 0.453 ATP → 0.014 TRNA(Met) + 0.001 L-Methionine + 0.001 Formate + 0.907 GDP + 1.36 Phosphate + 1.814 H+ + 0.038 TRNA(Ala) + 0.012 TRNA(Cys) + 0.033 TRNA(Asp) + 0.032 TRNA (Glu) + 0.018 TRNA(Phe) + 0.044 TRNA(Gly) + 0.012 TRNA(His) + 0.029 TRNA(Ile) + 0.026 TRNA(Lys) + 0.033 TRNA(Leu) + 0.013 TRNA Asn C10H17O10PR2 + 0.019 TRNA(Pro) + 0.019 TRNA(Gln) + 0.022 TRNA(Arg) + 0.019 TRNA(Ser) + 0.02 TRNA(Thr) + 0.038 TRNA(Val) + 0.004 TRNA(Trp) + 0.009 TRNA(Tyr) + 0.453 capacity pm_translation + 0.453 ADP + 0.0453 capacity pm_folding + macromolecule b0512 (P77671) | cytosol | - | - | -
production reaction for b0514 (µmol) | 0.001 N-Formylmethionyl-tRNA + 0.763 GTP + 1.146 H2O + 0.058 L-Alanyl-tRNA(Ala) + 0.009 L-Cysteinyl-tRNA(Cys) + 0.018 L-Aspartyl-tRNA(Asp) + 0.021 L-Glutamyl-tRNA(Glu) + 0.011 L-Phenylalanyl-tRNA(Phe) + 0.05 Glycyl-tRNA(Gly) + 0.004 L-Histidyl-tRNA(His) + 0.029 L-Isoleucyl-tRNA(Ile) + 0.013 L-Lysine-tRNA (Lys) + 0.032 L-Leucyl-tRNA(Leu) + 0.011 L-Methionyl-tRNA (Met) + 0.019 L-Asparaginyl-tRNA(Asn) + 0.015 L-Prolyl-tRNA(Pro) + 0.016 L-Glutaminyl-tRNA(Gln) + 0.011 L-Arginyl-tRNA(Arg) + 0.014 L-Seryl-tRNA(Ser) + 0.013 L-Threonyl-tRNA(Thr) + 0.033 L-Valyl-tRNA(Val) + 0.004 L-Tyrosyl-tRNA(Tyr) + 0.001 Magnesium + 0.381 ATP → 0.012 TRNA(Met) + 0.001 L-Methionine + 0.001 Formate + 0.763 GDP + 1.144 Phosphate + 1.526 H+ + 0.058 TRNA(Ala) + 0.009 TRNA(Cys) + 0.018 TRNA(Asp) + 0.021 TRNA (Glu) + 0.011 TRNA(Phe) + 0.05 TRNA(Gly) + 0.004 TRNA(His) + 0.029 TRNA(Ile) + 0.013 TRNA(Lys) + 0.032 TRNA(Leu) + 0.019 TRNA Asn C10H17O10PR2 + 0.015 TRNA(Pro) + 0.016 TRNA(Gln) + 0.011 TRNA(Arg) + 0.014 TRNA(Ser) + 0.013 TRNA(Thr) + 0.033 TRNA(Val) + 0.004 TRNA(Tyr) + 0.381 capacity pm_translation + 0.381 ADP + 0.0381 capacity pm_folding + macromolecule b0514 (P77364) | cytosol | - | - | -
production reaction for b0515 (µmol) | 0.001 N-Formylmethionyl-tRNA + 0.523 GTP + 0.786 H2O + 0.018 L-Alanyl-tRNA(Ala) + 0.003 L-Cysteinyl-tRNA(Cys) + 0.013 L-Aspartyl-tRNA(Asp) + 0.016 L-Glutamyl-tRNA(Glu) + 0.013 L-Phenylalanyl-tRNA(Phe) + 0.032 Glycyl-tRNA(Gly) + 0.007 L-Histidyl-tRNA(His) + 0.017 L-Isoleucyl-tRNA(Ile) + 0.01 L-Lysine-tRNA (Lys) + 0.025 L-Leucyl-tRNA(Leu) + 0.006 L-Methionyl-tRNA (Met) + 0.016 L-Asparaginyl-tRNA(Asn) + 0.01 L-Prolyl-tRNA(Pro) + 0.008 L-Glutaminyl-tRNA(Gln) + 0.007 L-Arginyl-tRNA(Arg) + 0.014 L-Seryl-tRNA(Ser) + 0.01 L-Threonyl-tRNA(Thr) + 0.016 L-Valyl-tRNA(Val) + 0.002 L-Tryptophanyl-tRNA(Trp) + 0.018 L-Tyrosyl-tRNA(Tyr) + 0.001 Manganese + 0.261 ATP → 0.007 TRNA(Met) + 0.001 L-Methionine + 0.001 Formate + 0.523 GDP + 0.784 Phosphate + 1.046 H+ + 0.018 TRNA(Ala) + 0.003 TRNA(Cys) + 0.013 TRNA(Asp) + 0.016 TRNA (Glu) + 0.013 TRNA(Phe) + 0.032 TRNA(Gly) + 0.007 TRNA(His) + 0.017 TRNA(Ile) + 0.01 TRNA(Lys) + 0.025 TRNA(Leu) + 0.016 TRNA Asn C10H17O10PR2 + 0.01 TRNA(Pro) + 0.008 TRNA(Gln) + 0.007 TRNA(Arg) + 0.014 TRNA(Ser) + 0.01 TRNA(Thr) + 0.016 TRNA(Val) + 0.002 TRNA(Trp) + 0.018 TRNA(Tyr) + 0.261 capacity pm_translation + 0.261 ADP + 0.0261 capacity pm_folding + macromolecule b0515 (P75713) | cytosol | - | - | -
production reaction for b0516 (µmol) | 0.001 N-Formylmethionyl-tRNA + 0.823 GTP + 1.236 H2O + 0.033 L-Alanyl-tRNA(Ala) + 0.008 L-Cysteinyl-tRNA(Cys) + 0.023 L-Aspartyl-tRNA(Asp) + 0.028 L-Glutamyl-tRNA(Glu) + 0.017 L-Phenylalanyl-tRNA(Phe) + 0.033 Glycyl-tRNA(Gly) + 0.009 L-Histidyl-tRNA(His) + 0.022 L-Isoleucyl-tRNA(Ile) + 0.015 L-Lysine-tRNA (Lys) + 0.034 L-Leucyl-tRNA(Leu) + 0.014 L-Methionyl-tRNA (Met) + 0.021 L-Asparaginyl-tRNA(Asn) + 0.021 L-Prolyl-tRNA(Pro) + 0.017 L-Glutaminyl-tRNA(Gln) + 0.023 L-Arginyl-tRNA(Arg) + 0.017 L-Seryl-tRNA(Ser) + 0.029 L-Threonyl-tRNA(Thr) + 0.03 L-Valyl-tRNA(Val) + 0.007 L-Tryptophanyl-tRNA(Trp) + 0.01 L-Tyrosyl-tRNA(Tyr) + 0.002 Zinc + 0.411 ATP → 0.015 TRNA(Met) + 0.001 L-Methionine + 0.001 Formate + 0.823 GDP + 1.234 Phosphate + 1.646 H+ + 0.033 TRNA(Ala) + 0.008 TRNA(Cys) + 0.023 TRNA(Asp) + 0.028 TRNA (Glu) + 0.017 TRNA(Phe) + 0.033 TRNA(Gly) + 0.009 TRNA(His) + 0.022 TRNA(Ile) + 0.015 TRNA(Lys) + 0.034 TRNA(Leu) + 0.021 TRNA Asn C10H17O10PR2 + 0.021 TRNA(Pro) + 0.017 TRNA(Gln) + 0.023 TRNA(Arg) + 0.017 TRNA(Ser) + 0.029 TRNA(Thr) + 0.03 TRNA(Val) + 0.007 TRNA(Trp) + 0.01 TRNA(Tyr) + 0.411 capacity pm_translation + 0.411 ADP + 0.0411 capacity pm_folding + macromolecule b0516 (P77425) | cytosol | - | - | -
production reaction for b0517 (µmol) | 0.001 N-Formylmethionyl-tRNA + 0.699 GTP + 1.05 H2O + 0.04 L-Alanyl-tRNA(Ala) + 0.003 L-Cysteinyl-tRNA(Cys) + 0.017 L-Aspartyl-tRNA(Asp) + 0.019 L-Glutamyl-tRNA(Glu) + 0.013 L-Phenylalanyl-tRNA(Phe) + 0.032 Glycyl-tRNA(Gly) + 0.011 L-Histidyl-tRNA(His) + 0.022 L-Isoleucyl-tRNA(Ile) + 0.012 L-Lysine-tRNA (Lys) + 0.025 L-Leucyl-tRNA(Leu) + 0.013 L-Methionyl-tRNA (Met) + 0.014 L-Asparaginyl-tRNA(Asn) + 0.017 L-Prolyl-tRNA(Pro) + 0.019 L-Glutaminyl-tRNA(Gln) + 0.016 L-Arginyl-tRNA(Arg) + 0.02 L-Seryl-tRNA(Ser) + 0.016 L-Threonyl-tRNA(Thr) + 0.024 L-Valyl-tRNA(Val) + 0.002 L-Tryptophanyl-tRNA(Trp) + 0.014 L-Tyrosyl-tRNA(Tyr) + 0.349 ATP → 0.014 TRNA(Met) + 0.001 L-Methionine + 0.001 Formate + 0.699 GDP + 1.048 Phosphate + 1.398 H+ + 0.04 TRNA(Ala) + 0.003 TRNA(Cys) + 0.017 TRNA(Asp) + 0.019 TRNA (Glu) + 0.013 TRNA(Phe) + 0.032 TRNA(Gly) + 0.011 TRNA(His) + 0.022 TRNA(Ile) + 0.012 TRNA(Lys) + 0.025 TRNA(Leu) + 0.014 TRNA Asn C10H17O10PR2 + 0.017 TRNA(Pro) + 0.019 TRNA(Gln) + 0.016 TRNA(Arg) + 0.02 TRNA(Ser) + 0.016 TRNA(Thr) + 0.024 TRNA(Val) + 0.002 TRNA(Trp) + 0.014 TRNA(Tyr) + 0.349 capacity pm_translation + 0.349 ADP + 0.0349 capacity pm_folding + macromolecule b0517 (P77555) | cytosol | - | - | -
production reaction for b0521 (µmol) | 0.001 N-Formylmethionyl-tRNA + 0.595 GTP + 0.894 H2O + 0.04 L-Alanyl-tRNA(Ala) + 0.002 L-Cysteinyl-tRNA(Cys) + 0.014 L-Aspartyl-tRNA(Asp) + 0.021 L-Glutamyl-tRNA(Glu) + 0.003 L-Phenylalanyl-tRNA(Phe) + 0.027 Glycyl-tRNA(Gly) + 0.003 L-Histidyl-tRNA(His) + 0.015 L-Isoleucyl-tRNA(Ile) + 0.01 L-Lysine-tRNA (Lys) + 0.033 L-Leucyl-tRNA(Leu) + 0.006 L-Methionyl-tRNA (Met) + 0.008 L-Asparaginyl-tRNA(Asn) + 0.02 L-Prolyl-tRNA(Pro) + 0.016 L-Glutaminyl-tRNA(Gln) + 0.015 L-Arginyl-tRNA(Arg) + 0.015 L-Seryl-tRNA(Ser) + 0.012 L-Threonyl-tRNA(Thr) + 0.024 L-Valyl-tRNA(Val) + 0.004 L-Tryptophanyl-tRNA(Trp) + 0.009 L-Tyrosyl-tRNA(Tyr) + 0.297 ATP → 0.007 TRNA(Met) + 0.001 L-Methionine + 0.001 Formate + 0.595 GDP + 0.892 Phosphate + 1.19 H+ + 0.04 TRNA(Ala) + 0.002 TRNA(Cys) + 0.014 TRNA(Asp) + 0.021 TRNA (Glu) + 0.003 TRNA(Phe) + 0.027 TRNA(Gly) + 0.003 TRNA(His) + 0.015 TRNA(Ile) + 0.01 TRNA(Lys) + 0.033 TRNA(Leu) + 0.008 TRNA Asn C10H17O10PR2 + 0.02 TRNA(Pro) + 0.016 TRNA(Gln) + 0.015 TRNA(Arg) + 0.015 TRNA(Ser) + 0.012 TRNA(Thr) + 0.024 TRNA(Val) + 0.004 TRNA(Trp) + 0.009 TRNA(Tyr) + 0.297 capacity pm_translation + 0.297 ADP + 0.0297 capacity pm_folding + macromolecule b0521 (P37306) | cytosol | - | - | -
production reaction for b0522 (µmol) | 0.001 N-Formylmethionyl-tRNA + 0.711 GTP + 1.068 H2O + 0.031 L-Alanyl-tRNA(Ala) + 0.004 L-Cysteinyl-tRNA(Cys) + 0.014 L-Aspartyl-tRNA(Asp) + 0.024 L-Glutamyl-tRNA(Glu) + 0.012 L-Phenylalanyl-tRNA(Phe) + 0.028 Glycyl-tRNA(Gly) + 0.01 L-Histidyl-tRNA(His) + 0.017 L-Isoleucyl-tRNA(Ile) + 0.008 L-Lysine-tRNA (Lys) + 0.042 L-Leucyl-tRNA(Leu) + 0.007 L-Methionyl-tRNA (Met) + 0.014 L-Asparaginyl-tRNA(Asn) + 0.024 L-Prolyl-tRNA(Pro) + 0.023 L-Glutaminyl-tRNA(Gln) + 0.021 L-Arginyl-tRNA(Arg) + 0.016 L-Seryl-tRNA(Ser) + 0.017 L-Threonyl-tRNA(Thr) + 0.027 L-Valyl-tRNA(Val) + 0.009 L-Tryptophanyl-tRNA(Trp) + 0.007 L-Tyrosyl-tRNA(Tyr) + 0.355 ATP → 0.008 TRNA(Met) + 0.001 L-Methionine + 0.001 Formate + 0.711 GDP + 1.066 Phosphate + 1.422 H+ + 0.031 TRNA(Ala) + 0.004 TRNA(Cys) + 0.014 TRNA(Asp) + 0.024 TRNA (Glu) + 0.012 TRNA(Phe) + 0.028 TRNA(Gly) + 0.01 TRNA(His) + 0.017 TRNA(Ile) + 0.008 TRNA(Lys) + 0.042 TRNA(Leu) + 0.014 TRNA Asn C10H17O10PR2 + 0.024 TRNA(Pro) + 0.023 TRNA(Gln) + 0.021 TRNA(Arg) + 0.016 TRNA(Ser) + 0.017 TRNA(Thr) + 0.027 TRNA(Val) + 0.009 TRNA(Trp) + 0.007 TRNA(Tyr) + 0.355 capacity pm_translation + 0.355 ADP + 0.0355 capacity pm_folding + macromolecule b0522 (P09029) | cytosol | - | - | -
production reaction for b0523 (µmol) | 0.001 N-Formylmethionyl-tRNA + 0.339 GTP + 0.51 H2O + 0.028 L-Alanyl-tRNA(Ala) + 0.007 L-Aspartyl-tRNA(Asp) + 0.009 L-Glutamyl-tRNA(Glu) + 0.004 L-Phenylalanyl-tRNA(Phe) + 0.013 Glycyl-tRNA(Gly) + 0.006 L-Histidyl-tRNA(His) + 0.01 L-Isoleucyl-tRNA(Ile) + 0.006 L-Lysine-tRNA (Lys) + 0.014 L-Leucyl-tRNA(Leu) + 0.005 L-Methionyl-tRNA (Met) + 0.007 L-Asparaginyl-tRNA(Asn) + 0.01 L-Prolyl-tRNA(Pro) + 0.007 L-Glutaminyl-tRNA(Gln) + 0.007 L-Arginyl-tRNA(Arg) + 0.011 L-Seryl-tRNA(Ser) + 0.006 L-Threonyl-tRNA(Thr) + 0.015 L-Valyl-tRNA(Val) + 0.002 L-Tryptophanyl-tRNA(Trp) + 0.002 L-Tyrosyl-tRNA(Tyr) + 0.169 ATP → 0.006 TRNA(Met) + 0.001 L-Methionine + 0.001 Formate + 0.339 GDP + 0.508 Phosphate + 0.678 H+ + 0.028 TRNA(Ala) + 0.007 TRNA(Asp) + 0.009 TRNA (Glu) + 0.004 TRNA(Phe) + 0.013 TRNA(Gly) + 0.006 TRNA(His) + 0.01 TRNA(Ile) + 0.006 TRNA(Lys) + 0.014 TRNA(Leu) + 0.007 TRNA Asn C10H17O10PR2 + 0.01 TRNA(Pro) + 0.007 TRNA(Gln) + 0.007 TRNA(Arg) + 0.011 TRNA(Ser) + 0.006 TRNA(Thr) + 0.015 TRNA(Val) + 0.002 TRNA(Trp) + 0.002 TRNA(Tyr) + 0.169 capacity pm_translation + 0.169 ADP + 0.0169 capacity pm_folding + macromolecule b0523 (P0AG18) | cytosol | - | - | -
production reaction for b0524 (µmol) | 0.001 N-Formylmethionyl-tRNA + 0.481 GTP + 0.723 H2O + 0.03 L-Alanyl-tRNA(Ala) + 0.003 L-Cysteinyl-tRNA(Cys) + 0.014 L-Aspartyl-tRNA(Asp) + 0.013 L-Glutamyl-tRNA(Glu) + 0.013 L-Phenylalanyl-tRNA(Phe) + 0.014 Glycyl-tRNA(Gly) + 0.012 L-Histidyl-tRNA(His) + 0.012 L-Isoleucyl-tRNA(Ile) + 0.012 L-Lysine-tRNA (Lys) + 0.027 L-Leucyl-tRNA(Leu) + 0.008 L-Methionyl-tRNA (Met) + 0.007 L-Asparaginyl-tRNA(Asn) + 0.01 L-Prolyl-tRNA(Pro) + 0.007 L-Glutaminyl-tRNA(Gln) + 0.015 L-Arginyl-tRNA(Arg) + 0.009 L-Seryl-tRNA(Ser) + 0.009 L-Threonyl-tRNA(Thr) + 0.017 L-Valyl-tRNA(Val) + 0.004 L-Tryptophanyl-tRNA(Trp) + 0.004 L-Tyrosyl-tRNA(Tyr) + 0.002 Manganese + 0.24 ATP → 0.009 TRNA(Met) + 0.001 L-Methionine + 0.001 Formate + 0.481 GDP + 0.721 Phosphate + 0.962 H+ + 0.03 TRNA(Ala) + 0.003 TRNA(Cys) + 0.014 TRNA(Asp) + 0.013 TRNA (Glu) + 0.013 TRNA(Phe) + 0.014 TRNA(Gly) + 0.012 TRNA(His) + 0.012 TRNA(Ile) + 0.012 TRNA(Lys) + 0.027 TRNA(Leu) + 0.007 TRNA Asn C10H17O10PR2 + 0.01 TRNA(Pro) + 0.007 TRNA(Gln) + 0.015 TRNA(Arg) + 0.009 TRNA(Ser) + 0.009 TRNA(Thr) + 0.017 TRNA(Val) + 0.004 TRNA(Trp) + 0.004 TRNA(Tyr) + 0.24 capacity pm_translation + 0.24 ADP + 0.024 capacity pm_folding + macromolecule b0524 (P43341) | cytosol | - | - | -
production reaction for b0526 (µmol) | 0.001 N-Formylmethionyl-tRNA + 0.923 GTP + 1.386 H2O + 0.049 L-Alanyl-tRNA(Ala) + 0.005 L-Cysteinyl-tRNA(Cys) + 0.038 L-Aspartyl-tRNA(Asp) + 0.034 L-Glutamyl-tRNA(Glu) + 0.019 L-Phenylalanyl-tRNA(Phe) + 0.031 Glycyl-tRNA(Gly) + 0.016 L-Histidyl-tRNA(His) + 0.021 L-Isoleucyl-tRNA(Ile) + 0.023 L-Lysine-tRNA (Lys) + 0.036 L-Leucyl-tRNA(Leu) + 0.021 L-Methionyl-tRNA (Met) + 0.018 L-Asparaginyl-tRNA(Asn) + 0.015 L-Prolyl-tRNA(Pro) + 0.016 L-Glutaminyl-tRNA(Gln) + 0.03 L-Arginyl-tRNA(Arg) + 0.019 L-Seryl-tRNA(Ser) + 0.018 L-Threonyl-tRNA(Thr) + 0.029 L-Valyl-tRNA(Val) + 0.007 L-Tryptophanyl-tRNA(Trp) + 0.016 L-Tyrosyl-tRNA(Tyr) + 0.001 Zinc + 0.461 ATP → 0.022 TRNA(Met) + 0.001 L-Methionine + 0.001 Formate + 0.923 GDP + 1.384 Phosphate + 1.846 H+ + 0.049 TRNA(Ala) + 0.005 TRNA(Cys) + 0.038 TRNA(Asp) + 0.034 TRNA (Glu) + 0.019 TRNA(Phe) + 0.031 TRNA(Gly) + 0.016 TRNA(His) + 0.021 TRNA(Ile) + 0.023 TRNA(Lys) + 0.036 TRNA(Leu) + 0.018 TRNA Asn C10H17O10PR2 + 0.015 TRNA(Pro) + 0.016 TRNA(Gln) + 0.03 TRNA(Arg) + 0.019 TRNA(Ser) + 0.018 TRNA(Thr) + 0.029 TRNA(Val) + 0.007 TRNA(Trp) + 0.016 TRNA(Tyr) + 0.461 capacity pm_translation + 0.461 ADP + 0.0461 capacity pm_folding + macromolecule b0526 (P21888) | cytosol | - | - | -
production reaction for b0529 (µmol) | 0.001 N-Formylmethionyl-tRNA + 0.577 GTP + 0.867 H2O + 0.027 L-Alanyl-tRNA(Ala) + 0.005 L-Cysteinyl-tRNA(Cys) + 0.017 L-Aspartyl-tRNA(Asp) + 0.017 L-Glutamyl-tRNA(Glu) + 0.006 L-Phenylalanyl-tRNA(Phe) + 0.024 Glycyl-tRNA(Gly) + 0.006 L-Histidyl-tRNA(His) + 0.022 L-Isoleucyl-tRNA(Ile) + 0.012 L-Lysine-tRNA (Lys) + 0.026 L-Leucyl-tRNA(Leu) + 0.004 L-Methionyl-tRNA (Met) + 0.013 L-Asparaginyl-tRNA(Asn) + 0.017 L-Prolyl-tRNA(Pro) + 0.009 L-Glutaminyl-tRNA(Gln) + 0.017 L-Arginyl-tRNA(Arg) + 0.01 L-Seryl-tRNA(Ser) + 0.017 L-Threonyl-tRNA(Thr) + 0.032 L-Valyl-tRNA(Val) + 0.001 L-Tryptophanyl-tRNA(Trp) + 0.006 L-Tyrosyl-tRNA(Tyr) + 0.288 ATP → 0.005 TRNA(Met) + 0.001 L-Methionine + 0.001 Formate + 0.577 GDP + 0.865 Phosphate + 1.154 H+ + 0.027 TRNA(Ala) + 0.005 TRNA(Cys) + 0.017 TRNA(Asp) + 0.017 TRNA (Glu) + 0.006 TRNA(Phe) + 0.024 TRNA(Gly) + 0.006 TRNA(His) + 0.022 TRNA(Ile) + 0.012 TRNA(Lys) + 0.026 TRNA(Leu) + 0.013 TRNA Asn C10H17O10PR2 + 0.017 TRNA(Pro) + 0.009 TRNA(Gln) + 0.017 TRNA(Arg) + 0.01 TRNA(Ser) + 0.017 TRNA(Thr) + 0.032 TRNA(Val) + 0.001 TRNA(Trp) + 0.006 TRNA(Tyr) + 0.288 capacity pm_translation + 0.288 ADP + 0.0288 capacity pm_folding + macromolecule b0529 (P24186) | cytosol | - | - | -
production reaction for b0543 (µmol) | 0.001 N-Formylmethionyl-tRNA [cytosol] + 0.221 GTP [cytosol] + 0.333 H2O [cytosol] + 0.009 L-Alanyl-tRNA(Ala) [cytosol] + 0.003 L-Cysteinyl-tRNA(Cys) [cytosol] + 0.001 L-Aspartyl-tRNA(Asp) [cytosol] + 0.002 L-Glutamyl-tRNA(Glu) [cytosol] + 0.005 L-Phenylalanyl-tRNA(Phe) [cytosol] + 0.012 Glycyl-tRNA(Gly) [cytosol] + 0.001 L-Histidyl-tRNA(His) [cytosol] + 0.015 L-Isoleucyl-tRNA(Ile) [cytosol] + 0.001 L-Lysine-tRNA (Lys) [cytosol] + 0.016 L-Leucyl-tRNA(Leu) [cytosol] + 0.004 L-Methionyl-tRNA (Met) [cytosol] + 0.002 L-Asparaginyl-tRNA(Asn) [cytosol] + 0.005 L-Prolyl-tRNA(Pro) [cytosol] + 0.002 L-Glutaminyl-tRNA(Gln) [cytosol] + 0.003 L-Arginyl-tRNA(Arg) [cytosol] + 0.008 L-Seryl-tRNA(Ser) [cytosol] + 0.007 L-Threonyl-tRNA(Thr) [cytosol] + 0.005 L-Valyl-tRNA(Val) [cytosol] + 0.004 L-Tryptophanyl-tRNA(Trp) [cytosol] + 0.005 L-Tyrosyl-tRNA(Tyr) [cytosol] + 0.11 ATP [cytosol] → 0.005 TRNA(Met) [cytosol] + 0.001 L-Methionine [cytosol] + 0.001 Formate [cytosol] + 0.221 GDP [cytosol] + 0.331 Phosphate [cytosol] + 0.442 H+ [cytosol] + 0.009 TRNA(Ala) [cytosol] + 0.003 TRNA(Cys) [cytosol] + 0.001 TRNA(Asp) [cytosol] + 0.002 TRNA (Glu) [cytosol] + 0.005 TRNA(Phe) [cytosol] + 0.012 TRNA(Gly) [cytosol] + 0.001 TRNA(His) [cytosol] + 0.015 TRNA(Ile) [cytosol] + 0.001 TRNA(Lys) [cytosol] + 0.016 TRNA(Leu) [cytosol] + 0.002 TRNA Asn C10H17O10PR2 [cytosol] + 0.005 TRNA(Pro) [cytosol] + 0.002 TRNA(Gln) [cytosol] + 0.003 TRNA(Arg) [cytosol] + 0.008 TRNA(Ser) [cytosol] + 0.007 TRNA(Thr) [cytosol] + 0.005 TRNA(Val) [cytosol] + 0.004 TRNA(Trp) [cytosol] + 0.005 TRNA(Tyr) [cytosol] + 0.11 capacity pm_translation [cytosol] + 0.11 ADP [cytosol] + 0.011 capacity pm_folding [cytosol] + macromolecule b0543 (P23895) [inner membrane] | several | - | - | -
production reaction for b0572 (µmol) | 0.001 N-Formylmethionyl-tRNA [cytosol] + 0.915 GTP [cytosol] + 3.202 H2O [cytosol] + 0.058 L-Alanyl-tRNA(Ala) [cytosol] + 0.003 L-Cysteinyl-tRNA(Cys) [cytosol] + 0.017 L-Aspartyl-tRNA(Asp) [cytosol] + 0.023 L-Glutamyl-tRNA(Glu) [cytosol] + 0.017 L-Phenylalanyl-tRNA(Phe) [cytosol] + 0.024 Glycyl-tRNA(Gly) [cytosol] + 0.003 L-Histidyl-tRNA(His) [cytosol] + 0.02 L-Isoleucyl-tRNA(Ile) [cytosol] + 0.012 L-Lysine-tRNA (Lys) [cytosol] + 0.058 L-Leucyl-tRNA(Leu) [cytosol] + 0.007 L-Methionyl-tRNA (Met) [cytosol] + 0.032 L-Asparaginyl-tRNA(Asn) [cytosol] + 0.013 L-Prolyl-tRNA(Pro) [cytosol] + 0.043 L-Glutaminyl-tRNA(Gln) [cytosol] + 0.026 L-Arginyl-tRNA(Arg) [cytosol] + 0.041 L-Seryl-tRNA(Ser) [cytosol] + 0.02 L-Threonyl-tRNA(Thr) [cytosol] + 0.021 L-Valyl-tRNA(Val) [cytosol] + 0.003 L-Tryptophanyl-tRNA(Trp) [cytosol] + 0.016 L-Tyrosyl-tRNA(Tyr) [cytosol] + 2.285 ATP [cytosol] → 0.008 TRNA(Met) [cytosol] + 0.001 L-Methionine [cytosol] + 0.001 Formate [cytosol] + 0.915 GDP [cytosol] + 3.2 Phosphate [cytosol] + 3.658 H+ [cytosol] + 0.058 TRNA(Ala) [cytosol] + 0.003 TRNA(Cys) [cytosol] + 0.017 TRNA(Asp) [cytosol] + 0.023 TRNA (Glu) [cytosol] + 0.017 TRNA(Phe) [cytosol] + 0.024 TRNA(Gly) [cytosol] + 0.003 TRNA(His) [cytosol] + 0.02 TRNA(Ile) [cytosol] + 0.012 TRNA(Lys) [cytosol] + 0.058 TRNA(Leu) [cytosol] + 0.032 TRNA Asn C10H17O10PR2 [cytosol] + 0.013 TRNA(Pro) [cytosol] + 0.043 TRNA(Gln) [cytosol] + 0.026 TRNA(Arg) [cytosol] + 0.041 TRNA(Ser) [cytosol] + 0.02 TRNA(Thr) [cytosol] + 0.021 TRNA(Val) [cytosol] + 0.003 TRNA(Trp) [cytosol] + 0.016 TRNA(Tyr) [cytosol] + 0.457 capacity pm_translation [cytosol] + 2.285 ADP [cytosol] + 0.0457 capacity pm_folding [cytosol] + 0.457 capacity pm_secretion [cytosol] + macromolecule b0572 (P77211) [inner membrane] | several | - | - | -
production reaction for b0573 (µmol) | 0.001 N-Formylmethionyl-tRNA [cytosol] + 0.221 GTP [cytosol] + 0.773 H2O [cytosol] + 0.009 L-Alanyl-tRNA(Ala) [cytosol] + 0.004 L-Aspartyl-tRNA(Asp) [cytosol] + 0.006 L-Glutamyl-tRNA(Glu) [cytosol] + 0.006 L-Phenylalanyl-tRNA(Phe) [cytosol] + 0.005 Glycyl-tRNA(Gly) [cytosol] + 0.005 L-Histidyl-tRNA(His) [cytosol] + 0.009 L-Isoleucyl-tRNA(Ile) [cytosol] + 0.009 L-Lysine-tRNA (Lys) [cytosol] + 0.006 L-Leucyl-tRNA(Leu) [cytosol] + 0.006 L-Methionyl-tRNA (Met) [cytosol] + 0.005 L-Asparaginyl-tRNA(Asn) [cytosol] + 0.004 L-Prolyl-tRNA(Pro) [cytosol] + 0.009 L-Glutaminyl-tRNA(Gln) [cytosol] + 0.001 L-Arginyl-tRNA(Arg) [cytosol] + 0.007 L-Seryl-tRNA(Ser) [cytosol] + 0.009 L-Threonyl-tRNA(Thr) [cytosol] + 0.009 L-Valyl-tRNA(Val) [cytosol] + 0.001 L-Tryptophanyl-tRNA(Trp) [cytosol] + 0.55 ATP [cytosol] → 0.007 TRNA(Met) [cytosol] + 0.001 L-Methionine [cytosol] + 0.001 Formate [cytosol] + 0.221 GDP [cytosol] + 0.771 Phosphate [cytosol] + 0.882 H+ [cytosol] + 0.009 TRNA(Ala) [cytosol] + 0.004 TRNA(Asp) [cytosol] + 0.006 TRNA (Glu) [cytosol] + 0.006 TRNA(Phe) [cytosol] + 0.005 TRNA(Gly) [cytosol] + 0.005 TRNA(His) [cytosol] + 0.009 TRNA(Ile) [cytosol] + 0.009 TRNA(Lys) [cytosol] + 0.006 TRNA(Leu) [cytosol] + 0.005 TRNA Asn C10H17O10PR2 [cytosol] + 0.004 TRNA(Pro) [cytosol] + 0.009 TRNA(Gln) [cytosol] + 0.001 TRNA(Arg) [cytosol] + 0.007 TRNA(Ser) [cytosol] + 0.009 TRNA(Thr) [cytosol] + 0.009 TRNA(Val) [cytosol] + 0.001 TRNA(Trp) [cytosol] + 0.11 capacity pm_translation [cytosol] + 0.55 ADP [cytosol] + 0.011 capacity pm_folding [cytosol] + 0.11 capacity pm_secretion [cytosol] + macromolecule b0573 (P77214) [inner membrane] | several | - | - | -
production reaction for b0574 (µmol) | 0.001 N-Formylmethionyl-tRNA [cytosol] + 0.815 GTP [cytosol] + 2.852 H2O [cytosol] + 0.048 L-Alanyl-tRNA(Ala) [cytosol] + 0.024 L-Aspartyl-tRNA(Asp) [cytosol] + 0.022 L-Glutamyl-tRNA(Glu) [cytosol] + 0.013 L-Phenylalanyl-tRNA(Phe) [cytosol] + 0.027 Glycyl-tRNA(Gly) [cytosol] + 0.002 L-Histidyl-tRNA(His) [cytosol] + 0.027 L-Isoleucyl-tRNA(Ile) [cytosol] + 0.022 L-Lysine-tRNA (Lys) [cytosol] + 0.037 L-Leucyl-tRNA(Leu) [cytosol] + 0.011 L-Methionyl-tRNA (Met) [cytosol] + 0.01 L-Asparaginyl-tRNA(Asn) [cytosol] + 0.024 L-Prolyl-tRNA(Pro) [cytosol] + 0.018 L-Glutaminyl-tRNA(Gln) [cytosol] + 0.022 L-Arginyl-tRNA(Arg) [cytosol] + 0.023 L-Seryl-tRNA(Ser) [cytosol] + 0.034 L-Threonyl-tRNA(Thr) [cytosol] + 0.028 L-Valyl-tRNA(Val) [cytosol] + 0.007 L-Tryptophanyl-tRNA(Trp) [cytosol] + 0.008 L-Tyrosyl-tRNA(Tyr) [cytosol] + 2.035 ATP [cytosol] → 0.012 TRNA(Met) [cytosol] + 0.001 L-Methionine [cytosol] + 0.001 Formate [cytosol] + 0.815 GDP [cytosol] + 2.85 Phosphate [cytosol] + 3.258 H+ [cytosol] + 0.048 TRNA(Ala) [cytosol] + 0.024 TRNA(Asp) [cytosol] + 0.022 TRNA (Glu) [cytosol] + 0.013 TRNA(Phe) [cytosol] + 0.027 TRNA(Gly) [cytosol] + 0.002 TRNA(His) [cytosol] + 0.027 TRNA(Ile) [cytosol] + 0.022 TRNA(Lys) [cytosol] + 0.037 TRNA(Leu) [cytosol] + 0.01 TRNA Asn C10H17O10PR2 [cytosol] + 0.024 TRNA(Pro) [cytosol] + 0.018 TRNA(Gln) [cytosol] + 0.022 TRNA(Arg) [cytosol] + 0.023 TRNA(Ser) [cytosol] + 0.034 TRNA(Thr) [cytosol] + 0.028 TRNA(Val) [cytosol] + 0.007 TRNA(Trp) [cytosol] + 0.008 TRNA(Tyr) [cytosol] + 0.407 capacity pm_translation [cytosol] + 2.035 ADP [cytosol] + 0.0407 capacity pm_folding [cytosol] + 0.407 capacity pm_secretion [cytosol] + macromolecule b0574 (P77239) [inner membrane] | several | - | - | -
production reaction for b0575 (µmol) | 0.001 N-Formylmethionyl-tRNA [cytosol] + 2.095 GTP [cytosol] + 3.144 H2O [cytosol] + 0.104 L-Alanyl-tRNA(Ala) [cytosol] + 0.002 L-Cysteinyl-tRNA(Cys) [cytosol] + 0.042 L-Aspartyl-tRNA(Asp) [cytosol] + 0.061 L-Glutamyl-tRNA(Glu) [cytosol] + 0.03 L-Phenylalanyl-tRNA(Phe) [cytosol] + 0.078 Glycyl-tRNA(Gly) [cytosol] + 0.016 L-Histidyl-tRNA(His) [cytosol] + 0.083 L-Isoleucyl-tRNA(Ile) [cytosol] + 0.043 L-Lysine-tRNA (Lys) [cytosol] + 0.121 L-Leucyl-tRNA(Leu) [cytosol] + 0.035 L-Methionyl-tRNA (Met) [cytosol] + 0.028 L-Asparaginyl-tRNA(Asn) [cytosol] + 0.055 L-Prolyl-tRNA(Pro) [cytosol] + 0.037 L-Glutaminyl-tRNA(Gln) [cytosol] + 0.051 L-Arginyl-tRNA(Arg) [cytosol] + 0.059 L-Seryl-tRNA(Ser) [cytosol] + 0.054 L-Threonyl-tRNA(Thr) [cytosol] + 0.099 L-Valyl-tRNA(Val) [cytosol] + 0.021 L-Tryptophanyl-tRNA(Trp) [cytosol] + 0.028 L-Tyrosyl-tRNA(Tyr) [cytosol] + 1.047 ATP [cytosol] → 0.036 TRNA(Met) [cytosol] + 0.001 L-Methionine [cytosol] + 0.001 Formate [cytosol] + 2.095 GDP [cytosol] + 3.142 Phosphate [cytosol] + 4.19 H+ [cytosol] + 0.104 TRNA(Ala) [cytosol] + 0.002 TRNA(Cys) [cytosol] + 0.042 TRNA(Asp) [cytosol] + 0.061 TRNA (Glu) [cytosol] + 0.03 TRNA(Phe) [cytosol] + 0.078 TRNA(Gly) [cytosol] + 0.016 TRNA(His) [cytosol] + 0.083 TRNA(Ile) [cytosol] + 0.043 TRNA(Lys) [cytosol] + 0.121 TRNA(Leu) [cytosol] + 0.028 TRNA Asn C10H17O10PR2 [cytosol] + 0.055 TRNA(Pro) [cytosol] + 0.037 TRNA(Gln) [cytosol] + 0.051 TRNA(Arg) [cytosol] + 0.059 TRNA(Ser) [cytosol] + 0.054 TRNA(Thr) [cytosol] + 0.099 TRNA(Val) [cytosol] + 0.021 TRNA(Trp) [cytosol] + 0.028 TRNA(Tyr) [cytosol] + 1.047 capacity pm_translation [cytosol] + 1.047 ADP [cytosol] + 0.1047 capacity pm_folding [cytosol] + macromolecule b0575 (P38054) [inner membrane] | several | - | - | -
production reaction for b0576 (µmol) | 0.001 N-Formylmethionyl-tRNA [cytosol] + 0.917 GTP [cytosol] + 1.377 H2O [cytosol] + 0.044 L-Alanyl-tRNA(Ala) [cytosol] + 0.003 L-Cysteinyl-tRNA(Cys) [cytosol] + 0.007 L-Aspartyl-tRNA(Asp) [cytosol] + 0.014 L-Glutamyl-tRNA(Glu) [cytosol] + 0.032 L-Phenylalanyl-tRNA(Phe) [cytosol] + 0.042 Glycyl-tRNA(Gly) [cytosol] + 0.007 L-Histidyl-tRNA(His) [cytosol] + 0.036 L-Isoleucyl-tRNA(Ile) [cytosol] + 0.012 L-Lysine-tRNA (Lys) [cytosol] + 0.065 L-Leucyl-tRNA(Leu) [cytosol] + 0.02 L-Methionyl-tRNA (Met) [cytosol] + 0.021 L-Asparaginyl-tRNA(Asn) [cytosol] + 0.016 L-Prolyl-tRNA(Pro) [cytosol] + 0.01 L-Glutaminyl-tRNA(Gln) [cytosol] + 0.019 L-Arginyl-tRNA(Arg) [cytosol] + 0.028 L-Seryl-tRNA(Ser) [cytosol] + 0.015 L-Threonyl-tRNA(Thr) [cytosol] + 0.038 L-Valyl-tRNA(Val) [cytosol] + 0.013 L-Tryptophanyl-tRNA(Trp) [cytosol] + 0.016 L-Tyrosyl-tRNA(Tyr) [cytosol] + 0.458 ATP [cytosol] → 0.021 TRNA(Met) [cytosol] + 0.001 L-Methionine [cytosol] + 0.001 Formate [cytosol] + 0.917 GDP [cytosol] + 1.375 Phosphate [cytosol] + 1.834 H+ [cytosol] + 0.044 TRNA(Ala) [cytosol] + 0.003 TRNA(Cys) [cytosol] + 0.007 TRNA(Asp) [cytosol] + 0.014 TRNA (Glu) [cytosol] + 0.032 TRNA(Phe) [cytosol] + 0.042 TRNA(Gly) [cytosol] + 0.007 TRNA(His) [cytosol] + 0.036 TRNA(Ile) [cytosol] + 0.012 TRNA(Lys) [cytosol] + 0.065 TRNA(Leu) [cytosol] + 0.021 TRNA Asn C10H17O10PR2 [cytosol] + 0.016 TRNA(Pro) [cytosol] + 0.01 TRNA(Gln) [cytosol] + 0.019 TRNA(Arg) [cytosol] + 0.028 TRNA(Ser) [cytosol] + 0.015 TRNA(Thr) [cytosol] + 0.038 TRNA(Val) [cytosol] + 0.013 TRNA(Trp) [cytosol] + 0.016 TRNA(Tyr) [cytosol] + 0.458 capacity pm_translation [cytosol] + 0.458 ADP [cytosol] + 0.0458 capacity pm_folding [cytosol] + macromolecule b0576 (P24207) [inner membrane] | several | - | - | -
production reaction for b0577 (µmol) | 0.001 N-Formylmethionyl-tRNA [cytosol] + 0.831 GTP [cytosol] + 1.248 H2O [cytosol] + 0.031 L-Alanyl-tRNA(Ala) [cytosol] + 0.001 L-Cysteinyl-tRNA(Cys) [cytosol] + 0.02 L-Aspartyl-tRNA(Asp) [cytosol] + 0.016 L-Glutamyl-tRNA(Glu) [cytosol] + 0.018 L-Phenylalanyl-tRNA(Phe) [cytosol] + 0.027 Glycyl-tRNA(Gly) [cytosol] + 0.009 L-Histidyl-tRNA(His) [cytosol] + 0.045 L-Isoleucyl-tRNA(Ile) [cytosol] + 0.016 L-Lysine-tRNA (Lys) [cytosol] + 0.055 L-Leucyl-tRNA(Leu) [cytosol] + 0.015 L-Methionyl-tRNA (Met) [cytosol] + 0.017 L-Asparaginyl-tRNA(Asn) [cytosol] + 0.011 L-Prolyl-tRNA(Pro) [cytosol] + 0.021 L-Glutaminyl-tRNA(Gln) [cytosol] + 0.021 L-Arginyl-tRNA(Arg) [cytosol] + 0.026 L-Seryl-tRNA(Ser) [cytosol] + 0.024 L-Threonyl-tRNA(Thr) [cytosol] + 0.025 L-Valyl-tRNA(Val) [cytosol] + 0.01 L-Tryptophanyl-tRNA(Trp) [cytosol] + 0.007 L-Tyrosyl-tRNA(Tyr) [cytosol] + 0.415 ATP [cytosol] → 0.016 TRNA(Met) [cytosol] + 0.001 L-Methionine [cytosol] + 0.001 Formate [cytosol] + 0.831 GDP [cytosol] + 1.246 Phosphate [cytosol] + 1.662 H+ [cytosol] + 0.031 TRNA(Ala) [cytosol] + 0.001 TRNA(Cys) [cytosol] + 0.02 TRNA(Asp) [cytosol] + 0.016 TRNA (Glu) [cytosol] + 0.018 TRNA(Phe) [cytosol] + 0.027 TRNA(Gly) [cytosol] + 0.009 TRNA(His) [cytosol] + 0.045 TRNA(Ile) [cytosol] + 0.016 TRNA(Lys) [cytosol] + 0.055 TRNA(Leu) [cytosol] + 0.017 TRNA Asn C10H17O10PR2 [cytosol] + 0.011 TRNA(Pro) [cytosol] + 0.021 TRNA(Gln) [cytosol] + 0.021 TRNA(Arg) [cytosol] + 0.026 TRNA(Ser) [cytosol] + 0.024 TRNA(Thr) [cytosol] + 0.025 TRNA(Val) [cytosol] + 0.01 TRNA(Trp) [cytosol] + 0.007 TRNA(Tyr) [cytosol] + 0.415 capacity pm_translation [cytosol] + 0.415 ADP [cytosol] + 0.0415 capacity pm_folding [cytosol] + macromolecule b0577 (P0AAT4) [inner membrane] | several | - | - | -
production reaction for b0578 (µmol) | 0.001 N-Formylmethionyl-tRNA + 0.435 GTP + 0.654 H2O + 0.027 L-Alanyl-tRNA(Ala) + 0.001 L-Cysteinyl-tRNA(Cys) + 0.017 L-Aspartyl-tRNA(Asp) + 0.013 L-Glutamyl-tRNA(Glu) + 0.011 L-Phenylalanyl-tRNA(Phe) + 0.011 Glycyl-tRNA(Gly) + 0.007 L-Histidyl-tRNA(His) + 0.007 L-Isoleucyl-tRNA(Ile) + 0.018 L-Lysine-tRNA (Lys) + 0.019 L-Leucyl-tRNA(Leu) + 0.005 L-Methionyl-tRNA (Met) + 0.008 L-Asparaginyl-tRNA(Asn) + 0.008 L-Prolyl-tRNA(Pro) + 0.007 L-Glutaminyl-tRNA(Gln) + 0.007 L-Arginyl-tRNA(Arg) + 0.013 L-Seryl-tRNA(Ser) + 0.011 L-Threonyl-tRNA(Thr) + 0.02 L-Valyl-tRNA(Val) + 0.003 L-Tryptophanyl-tRNA(Trp) + 0.004 L-Tyrosyl-tRNA(Tyr) + 0.001 FMN + 0.217 ATP → 0.006 TRNA(Met) + 0.001 L-Methionine + 0.001 Formate + 0.435 GDP + 0.652 Phosphate + 0.87 H+ + 0.027 TRNA(Ala) + 0.001 TRNA(Cys) + 0.017 TRNA(Asp) + 0.013 TRNA (Glu) + 0.011 TRNA(Phe) + 0.011 TRNA(Gly) + 0.007 TRNA(His) + 0.007 TRNA(Ile) + 0.018 TRNA(Lys) + 0.019 TRNA(Leu) + 0.008 TRNA Asn C10H17O10PR2 + 0.008 TRNA(Pro) + 0.007 TRNA(Gln) + 0.007 TRNA(Arg) + 0.013 TRNA(Ser) + 0.011 TRNA(Thr) + 0.02 TRNA(Val) + 0.003 TRNA(Trp) + 0.004 TRNA(Tyr) + 0.217 capacity pm_translation + 0.217 ADP + 0.0217 capacity pm_folding + macromolecule b0578 (P38489) | cytosol | - | - | -
production reaction for b0583 (µmol) | 0.001 N-Formylmethionyl-tRNA + 0.413 GTP + 0.621 H2O + 0.023 L-Alanyl-tRNA(Ala) + 0.005 L-Cysteinyl-tRNA(Cys) + 0.008 L-Aspartyl-tRNA(Asp) + 0.016 L-Glutamyl-tRNA(Glu) + 0.01 L-Phenylalanyl-tRNA(Phe) + 0.01 Glycyl-tRNA(Gly) + 0.011 L-Histidyl-tRNA(His) + 0.017 L-Isoleucyl-tRNA(Ile) + 0.009 L-Lysine-tRNA (Lys) + 0.018 L-Leucyl-tRNA(Leu) + 0.002 L-Methionyl-tRNA (Met) + 0.004 L-Asparaginyl-tRNA(Asn) + 0.008 L-Prolyl-tRNA(Pro) + 0.012 L-Glutaminyl-tRNA(Gln) + 0.009 L-Arginyl-tRNA(Arg) + 0.01 L-Seryl-tRNA(Ser) + 0.013 L-Threonyl-tRNA(Thr) + 0.011 L-Valyl-tRNA(Val) + 0.004 L-Tryptophanyl-tRNA(Trp) + 0.006 L-Tyrosyl-tRNA(Tyr) + 0.001 Magnesium + 0.206 ATP → 0.003 TRNA(Met) + 0.001 L-Methionine + 0.001 Formate + 0.413 GDP + 0.619 Phosphate + 0.826 H+ + 0.023 TRNA(Ala) + 0.005 TRNA(Cys) + 0.008 TRNA(Asp) + 0.016 TRNA (Glu) + 0.01 TRNA(Phe) + 0.01 TRNA(Gly) + 0.011 TRNA(His) + 0.017 TRNA(Ile) + 0.009 TRNA(Lys) + 0.018 TRNA(Leu) + 0.004 TRNA Asn C10H17O10PR2 + 0.008 TRNA(Pro) + 0.012 TRNA(Gln) + 0.009 TRNA(Arg) + 0.01 TRNA(Ser) + 0.013 TRNA(Thr) + 0.011 TRNA(Val) + 0.004 TRNA(Trp) + 0.006 TRNA(Tyr) + 0.206 capacity pm_translation + 0.206 ADP + 0.0206 capacity pm_folding + macromolecule b0583 (P19925) | cytosol | - | - | -
production reaction for b0584 (µmol) | 0.001 N-Formylmethionyl-tRNA [cytosol] + 1.493 GTP [cytosol] + 5.225 H2O [cytosol] + 0.054 L-Alanyl-tRNA(Ala) [cytosol] + 0.002 L-Cysteinyl-tRNA(Cys) [cytosol] + 0.045 L-Aspartyl-tRNA(Asp) [cytosol] + 0.039 L-Glutamyl-tRNA(Glu) [cytosol] + 0.017 L-Phenylalanyl-tRNA(Phe) [cytosol] + 0.077 Glycyl-tRNA(Gly) [cytosol] + 0.01 L-Histidyl-tRNA(His) [cytosol] + 0.037 L-Isoleucyl-tRNA(Ile) [cytosol] + 0.033 L-Lysine-tRNA (Lys) [cytosol] + 0.054 L-Leucyl-tRNA(Leu) [cytosol] + 0.012 L-Methionyl-tRNA (Met) [cytosol] + 0.058 L-Asparaginyl-tRNA(Asn) [cytosol] + 0.029 L-Prolyl-tRNA(Pro) [cytosol] + 0.032 L-Glutaminyl-tRNA(Gln) [cytosol] + 0.037 L-Arginyl-tRNA(Arg) [cytosol] + 0.049 L-Seryl-tRNA(Ser) [cytosol] + 0.066 L-Threonyl-tRNA(Thr) [cytosol] + 0.043 L-Valyl-tRNA(Val) [cytosol] + 0.02 L-Tryptophanyl-tRNA(Trp) [cytosol] + 0.032 L-Tyrosyl-tRNA(Tyr) [cytosol] + 3.73 ATP [cytosol] → 0.013 TRNA(Met) [cytosol] + 0.001 L-Methionine [cytosol] + 0.001 Formate [cytosol] + 1.493 GDP [cytosol] + 5.223 Phosphate [cytosol] + 5.97 H+ [cytosol] + 0.054 TRNA(Ala) [cytosol] + 0.002 TRNA(Cys) [cytosol] + 0.045 TRNA(Asp) [cytosol] + 0.039 TRNA (Glu) [cytosol] + 0.017 TRNA(Phe) [cytosol] + 0.077 TRNA(Gly) [cytosol] + 0.01 TRNA(His) [cytosol] + 0.037 TRNA(Ile) [cytosol] + 0.033 TRNA(Lys) [cytosol] + 0.054 TRNA(Leu) [cytosol] + 0.058 TRNA Asn C10H17O10PR2 [cytosol] + 0.029 TRNA(Pro) [cytosol] + 0.032 TRNA(Gln) [cytosol] + 0.037 TRNA(Arg) [cytosol] + 0.049 TRNA(Ser) [cytosol] + 0.066 TRNA(Thr) [cytosol] + 0.043 TRNA(Val) [cytosol] + 0.02 TRNA(Trp) [cytosol] + 0.032 TRNA(Tyr) [cytosol] + 0.746 capacity pm_translation [cytosol] + 3.73 ADP [cytosol] + 0.0746 capacity pm_folding [cytosol] + 0.746 capacity pm_secretion [cytosol] + macromolecule b0584 (P05825) [inner membrane] | several | - | - | -
production reaction for b0585 (µmol) | 0.001 N-Formylmethionyl-tRNA + 0.801 GTP + 1.203 H2O + 0.032 L-Alanyl-tRNA(Ala) + 0.005 L-Cysteinyl-tRNA(Cys) + 0.019 L-Aspartyl-tRNA(Asp) + 0.026 L-Glutamyl-tRNA(Glu) + 0.012 L-Phenylalanyl-tRNA(Phe) + 0.03 Glycyl-tRNA(Gly) + 0.012 L-Histidyl-tRNA(His) + 0.019 L-Isoleucyl-tRNA(Ile) + 0.013 L-Lysine-tRNA (Lys) + 0.04 L-Leucyl-tRNA(Leu) + 0.008 L-Methionyl-tRNA (Met) + 0.008 L-Asparaginyl-tRNA(Asn) + 0.027 L-Prolyl-tRNA(Pro) + 0.028 L-Glutaminyl-tRNA(Gln) + 0.026 L-Arginyl-tRNA(Arg) + 0.025 L-Seryl-tRNA(Ser) + 0.017 L-Threonyl-tRNA(Thr) + 0.023 L-Valyl-tRNA(Val) + 0.023 L-Tryptophanyl-tRNA(Trp) + 0.007 L-Tyrosyl-tRNA(Tyr) + 0.4 ATP → 0.009 TRNA(Met) + 0.001 L-Methionine + 0.001 Formate + 0.801 GDP + 1.201 Phosphate + 1.602 H+ + 0.032 TRNA(Ala) + 0.005 TRNA(Cys) + 0.019 TRNA(Asp) + 0.026 TRNA (Glu) + 0.012 TRNA(Phe) + 0.03 TRNA(Gly) + 0.012 TRNA(His) + 0.019 TRNA(Ile) + 0.013 TRNA(Lys) + 0.04 TRNA(Leu) + 0.008 TRNA Asn C10H17O10PR2 + 0.027 TRNA(Pro) + 0.028 TRNA(Gln) + 0.026 TRNA(Arg) + 0.025 TRNA(Ser) + 0.017 TRNA(Thr) + 0.023 TRNA(Val) + 0.023 TRNA(Trp) + 0.007 TRNA(Tyr) + 0.4 capacity pm_translation + 0.4 ADP + 0.04 capacity pm_folding + macromolecule b0585 (P13039) | cytosol | - | - | -
production reaction for b0586 (µmol) | 0.001 N-Formylmethionyl-tRNA + 2.587 GTP + 3.882 H2O + 0.16 L-Alanyl-tRNA(Ala) + 0.013 L-Cysteinyl-tRNA(Cys) + 0.074 L-Aspartyl-tRNA(Asp) + 0.073 L-Glutamyl-tRNA(Glu) + 0.046 L-Phenylalanyl-tRNA(Phe) + 0.084 Glycyl-tRNA(Gly) + 0.027 L-Histidyl-tRNA(His) + 0.053 L-Isoleucyl-tRNA(Ile) + 0.025 L-Lysine-tRNA (Lys) + 0.16 L-Leucyl-tRNA(Leu) + 0.027 L-Methionyl-tRNA (Met) + 0.028 L-Asparaginyl-tRNA(Asn) + 0.092 L-Prolyl-tRNA(Pro) + 0.083 L-Glutaminyl-tRNA(Gln) + 0.076 L-Arginyl-tRNA(Arg) + 0.062 L-Seryl-tRNA(Ser) + 0.075 L-Threonyl-tRNA(Thr) + 0.078 L-Valyl-tRNA(Val) + 0.024 L-Tryptophanyl-tRNA(Trp) + 0.033 L-Tyrosyl-tRNA(Tyr) + 0.001 Pantetheine 4'-phosphate + 1.293 ATP → 0.028 TRNA(Met) + 0.001 L-Methionine + 0.001 Formate + 2.587 GDP + 3.88 Phosphate + 5.174 H+ + 0.16 TRNA(Ala) + 0.013 TRNA(Cys) + 0.074 TRNA(Asp) + 0.073 TRNA (Glu) + 0.046 TRNA(Phe) + 0.084 TRNA(Gly) + 0.027 TRNA(His) + 0.053 TRNA(Ile) + 0.025 TRNA(Lys) + 0.16 TRNA(Leu) + 0.028 TRNA Asn C10H17O10PR2 + 0.092 TRNA(Pro) + 0.083 TRNA(Gln) + 0.076 TRNA(Arg) + 0.062 TRNA(Ser) + 0.075 TRNA(Thr) + 0.078 TRNA(Val) + 0.024 TRNA(Trp) + 0.033 TRNA(Tyr) + 1.293 capacity pm_translation + 1.293 ADP + 0.1293 capacity pm_folding + macromolecule b0586 (P11454) | cytosol | - | - | -
production reaction for b0588 (µmol) | 0.001 N-Formylmethionyl-tRNA [cytosol] + 0.543 GTP [cytosol] + 0.816 H2O [cytosol] + 0.028 L-Alanyl-tRNA(Ala) [cytosol] + 0.003 L-Cysteinyl-tRNA(Cys) [cytosol] + 0.012 L-Aspartyl-tRNA(Asp) [cytosol] + 0.019 L-Glutamyl-tRNA(Glu) [cytosol] + 0.002 L-Phenylalanyl-tRNA(Phe) [cytosol] + 0.021 Glycyl-tRNA(Gly) [cytosol] + 0.01 L-Histidyl-tRNA(His) [cytosol] + 0.018 L-Isoleucyl-tRNA(Ile) [cytosol] + 0.008 L-Lysine-tRNA (Lys) [cytosol] + 0.033 L-Leucyl-tRNA(Leu) [cytosol] + 0.006 L-Methionyl-tRNA (Met) [cytosol] + 0.006 L-Asparaginyl-tRNA(Asn) [cytosol] + 0.012 L-Prolyl-tRNA(Pro) [cytosol] + 0.013 L-Glutaminyl-tRNA(Gln) [cytosol] + 0.018 L-Arginyl-tRNA(Arg) [cytosol] + 0.011 L-Seryl-tRNA(Ser) [cytosol] + 0.024 L-Threonyl-tRNA(Thr) [cytosol] + 0.016 L-Valyl-tRNA(Val) [cytosol] + 0.004 L-Tryptophanyl-tRNA(Trp) [cytosol] + 0.007 L-Tyrosyl-tRNA(Tyr) [cytosol] + 0.271 ATP [cytosol] → 0.007 TRNA(Met) [cytosol] + 0.001 L-Methionine [cytosol] + 0.001 Formate [cytosol] + 0.543 GDP [cytosol] + 0.814 Phosphate [cytosol] + 1.086 H+ [cytosol] + 0.028 TRNA(Ala) [cytosol] + 0.003 TRNA(Cys) [cytosol] + 0.012 TRNA(Asp) [cytosol] + 0.019 TRNA (Glu) [cytosol] + 0.002 TRNA(Phe) [cytosol] + 0.021 TRNA(Gly) [cytosol] + 0.01 TRNA(His) [cytosol] + 0.018 TRNA(Ile) [cytosol] + 0.008 TRNA(Lys) [cytosol] + 0.033 TRNA(Leu) [cytosol] + 0.006 TRNA Asn C10H17O10PR2 [cytosol] + 0.012 TRNA(Pro) [cytosol] + 0.013 TRNA(Gln) [cytosol] + 0.018 TRNA(Arg) [cytosol] + 0.011 TRNA(Ser) [cytosol] + 0.024 TRNA(Thr) [cytosol] + 0.016 TRNA(Val) [cytosol] + 0.004 TRNA(Trp) [cytosol] + 0.007 TRNA(Tyr) [cytosol] + 0.271 capacity pm_translation [cytosol] + 0.271 ADP [cytosol] + 0.0271 capacity pm_folding [cytosol] + macromolecule b0588 (P23878) [inner membrane] | several | - | - | -